A KEGG organism pathway
Organism: Actinoplanes sp. OR16 (Prokaryotes > Bacteria > Actinomycetota > Actinoplanes)
Derived from the reference map by orthology, which does not show that the pathway is active here.
Only part of this genome's gene assignments is listed here.

## Reaction sequence 1
1) D-Fructose 6-phosphate => D-Glucosamine 6-phosphate. L-Glutamine + D-Fructose 6-phosphate <=> L-Glutamate + D-Glucosamine 6-phosphate (R00768, EC 2.6.1.16). Catalysed by glutamine---fructose-6-phosphate transaminase (isomerizing): glmS_1 (ACTI_12420), ACTI_13080, glmS_2 (ACTI_27390).
2) D-Glucosamine 6-phosphate => alpha-D-Glucosamine 1-phosphate. alpha-D-Glucosamine 1-phosphate <=> D-Glucosamine 6-phosphate (R02060, EC 5.4.2.10). Catalysed by phosphoglucosamine mutase: glmM (ACTI_27360).
3) alpha-D-Glucosamine 1-phosphate => N-Acetyl-alpha-D-glucosamine 1-phosphate. Acetyl-CoA + alpha-D-Glucosamine 1-phosphate <=> CoA + N-Acetyl-alpha-D-glucosamine 1-phosphate (R05332, EC 2.3.1.157). Catalysed by bifunctional UDP-N-acetylglucosamine pyrophosphorylase / glucosamine-1-phosphate N-acetyltransferase: glmU (ACTI_15040).
4) N-Acetyl-alpha-D-glucosamine 1-phosphate => UDP-N-acetyl-alpha-D-glucosamine. UTP + N-Acetyl-alpha-D-glucosamine 1-phosphate <=> Diphosphate + UDP-N-acetyl-alpha-D-glucosamine (R00416, EC 2.7.7.23). Catalysed by bifunctional UDP-N-acetylglucosamine pyrophosphorylase / glucosamine-1-phosphate N-acetyltransferase: glmU.
5) UDP-N-acetyl-alpha-D-glucosamine => UDP-N-acetyl-3-(1-carboxyvinyl)-D-glucosamine. Phosphoenolpyruvate + UDP-N-acetyl-alpha-D-glucosamine <=> UDP-N-acetyl-3-(1-carboxyvinyl)-D-glucosamine + Orthophosphate (R00660, EC 2.5.1.7). Catalysed by UDP-N-acetylglucosamine 1-carboxyvinyltransferase: murA_1 (ACTI_12010), murA_2 (ACTI_35090).
6) UDP-N-acetyl-3-(1-carboxyvinyl)-D-glucosamine => UDP-N-acetylmuramate. UDP-N-acetylmuramate + NAD+ <=> UDP-N-acetyl-3-(1-carboxyvinyl)-D-glucosamine + NADH + H+ (R03191, EC 1.3.1.98). Catalysed by UDP-N-acetylmuramate dehydrogenase: murB (ACTI_16720). Alternatively: UDP-N-acetylmuramate + NADP+ <=> UDP-N-acetyl-3-(1-carboxyvinyl)-D-glucosamine + NADPH + H+ (R03192, EC 1.3.1.98). Catalysed by UDP-N-acetylmuramate dehydrogenase: murB.

## Reaction sequence 2
1) D-Glucose 1-phosphate => dTDP-glucose. dTTP + D-Glucose 1-phosphate <=> Diphosphate + dTDP-glucose (R02328, EC 2.7.7.24). Catalysed by glucose-1-phosphate thymidylyltransferase: ACTI_46980.
2) dTDP-glucose => dTDP-4-oxo-6-deoxy-D-glucose. dTDP-glucose <=> dTDP-4-oxo-6-deoxy-D-glucose + H2O (R06513, EC 4.2.1.46). Catalysed by dTDP-glucose 4,6-dehydratase: rfbB (ACTI_46970).
3) dTDP-4-oxo-6-deoxy-D-glucose <=> dTDP-4-dehydro-beta-L-rhamnose (R06514, EC 5.1.3.13). Catalysed by dTDP-4-dehydrorhamnose 3,5-epimerase: ACTI_46990.
4) dTDP-4-dehydro-beta-L-rhamnose => dTDP-L-rhamnose. dTDP-L-rhamnose + NADP+ <=> dTDP-4-dehydro-beta-L-rhamnose + NADPH + H+ (R02777, EC 1.1.1.133). Catalysed by dTDP-4-dehydrorhamnose reductase: rmlD (ACTI_46960), ACTI_62700.

## Reaction sequence 3
1) alpha-D-Glucose => alpha-D-Glucose 6-phosphate. Polyphosphate + alpha-D-Glucose <=> Polyphosphate + alpha-D-Glucose 6-phosphate (R02189, EC 2.7.1.63). Catalysed by polyphosphate glucokinase: ACTI_79860.
2) alpha-D-Glucose 6-phosphate => D-Glucose 1-phosphate. D-Glucose 1-phosphate <=> alpha-D-Glucose 6-phosphate (R00959, EC 5.4.2.2). Catalysed by phosphoglucomutase: ACTI_71510.
3) D-Glucose 1-phosphate => UDP-glucose. UTP + D-Glucose 1-phosphate <=> Diphosphate + UDP-glucose (R00289, EC 2.7.7.9). Catalysed by UTP--glucose-1-phosphate uridylyltransferase: ACTI_15400.

## Reaction sequence 4
1) D-Fructose 6-phosphate <=> D-Mannose 6-phosphate. D-Mannose 6-phosphate <=> D-Fructose 6-phosphate (R00772, EC 5.3.1.8). Catalysed by mannose-6-phosphate isomerase: ACTI_29310.
2) D-Mannose 6-phosphate <=> D-Mannose 1-phosphate (R01818, EC 5.4.2.8). Catalysed by phosphomannomutase: ACTI_14610, manB (ACTI_29270).
3) D-Mannose 1-phosphate => GDP-mannose. GTP + D-Mannose 1-phosphate <=> Diphosphate + GDP-mannose (R00885, EC 2.7.7.13). Catalysed by mannose-1-phosphate guanylyltransferase: ACTI_29130.

## Reaction sequence 5
1) alpha-D-Galactose => alpha-D-Galactose 1-phosphate. ATP + alpha-D-Galactose <=> ADP + alpha-D-Galactose 1-phosphate (R01092, EC 2.7.1.6). Catalysed by galactokinase: galK (ACTI_14920).
2) alpha-D-Galactose 1-phosphate => UDP-alpha-D-galactose. UDP-glucose + alpha-D-Galactose 1-phosphate <=> D-Glucose 1-phosphate + UDP-alpha-D-galactose (R00955, EC 2.7.7.12). Catalysed by UDPglucose--hexose-1-phosphate uridylyltransferase: galT (ACTI_28050).

## Reaction sequence 6 (genes listed for only part of it)
1) Sedoheptulose 7-phosphate <=> D-glycero-beta-D-manno-Heptose 7-phosphate (R05645, EC 5.3.1.28). Catalysed by D-sedoheptulose 7-phosphate isomerase: gmhA (ACTI_75340).
2) D-glycero-beta-D-manno-Heptose 7-phosphate => D-glycero-beta-D-manno-Heptose 1,7-bisphosphate. ATP + D-glycero-beta-D-manno-Heptose 7-phosphate <=> ADP + D-glycero-beta-D-manno-Heptose 1,7-bisphosphate (R05646, EC 2.7.1.167). Catalysed by D-beta-D-heptose 7-phosphate kinase / D-beta-D-heptose 1-phosphate adenosyltransferase: hldE (ACTI_75330).
3) D-glycero-beta-D-manno-Heptose 1,7-bisphosphate => D-glycero-beta-D-manno-Heptose 1-phosphate. Reaction R05647.
4) D-glycero-beta-D-manno-Heptose 1-phosphate => ADP-D-glycero-beta-D-manno-heptose. ATP + D-glycero-beta-D-manno-Heptose 1-phosphate <=> Diphosphate + ADP-D-glycero-beta-D-manno-heptose (R05644, EC 2.7.7.70). Catalysed by D-beta-D-heptose 7-phosphate kinase / D-beta-D-heptose 1-phosphate adenosyltransferase: hldE.
5) ADP-D-glycero-beta-D-manno-heptose => ADP-L-glycero-beta-D-manno-heptose. Reaction R05176.

## Further reactions
- UDP-N-acetyl-alpha-D-glucosamine => UDP-2-acetamido-2,6-dideoxy-beta-L-arabino-hexos-4-ulose. UDP-N-acetyl-alpha-D-glucosamine <=> UDP-2-acetamido-2,6-dideoxy-beta-L-arabino-hexos-4-ulose + H2O (R09697, EC 4.2.1.115). Catalysed by UDP-N-acetylglucosamine 4,6-dehydratase: rkpL (ACTI_24980).
- CDP-3,6-dideoxy-D-glucose <=> CDP-3,6-dideoxy-D-mannose (R04266, EC 5.1.3.10). Catalysed by CDP-paratose 2-epimerase: ACTI_06440.
- Sedoheptulose 7-phosphate <=> D-glycero-alpha-D-manno-Heptose 7-phosphate (R09769, EC 5.3.1.28). Catalysed by D-sedoheptulose 7-phosphate isomerase: gmhA.
- N-Acetylmuramic acid alpha-1-phosphate => UDP-N-acetylmuramate. N-Acetylmuramic acid alpha-1-phosphate + UTP <=> UDP-N-acetylmuramate + Diphosphate (R11025, EC 2.7.7.99). Catalysed by N-acetyl-alpha-D-muramate 1-phosphate uridylyltransferase: ACTI_35280.
- UDP-N-acetyl-alpha-D-glucosamine <=> UDP-N-acetyl-D-mannosamine (R00420, EC 5.1.3.14). Catalysed by UDP-N-acetylglucosamine 2-epimerase (non-hydrolysing): wecB (ACTI_18850), ACTI_83410.
- UDP-glucose <=> UDP-alpha-D-galactose (R00291, EC 5.1.3.2). Catalysed by UDP-glucose 4-epimerase: ACTI_83670.
- D-Glucose 1-phosphate => ADP-glucose. ATP + D-Glucose 1-phosphate <=> Diphosphate + ADP-glucose (R00948, EC 2.7.7.27). Catalysed by glucose-1-phosphate adenylyltransferase: glgC (ACTI_76940).
- dTDP-6-deoxy-beta-L-talose <=> dTDP-L-rhamnose (R10279, EC 5.1.3.25). Catalysed by dTDP-L-rhamnose 4-epimerase: galE3 (ACTI_44990).
- alpha-D-Glucose 6-phosphate <=> D-Fructose 6-phosphate (R13199, EC 5.3.1.9). Catalysed by glucose-6-phosphate isomerase: pgi (ACTI_72570).
- D-Fructose => D-Fructose 6-phosphate. ATP + D-Fructose <=> ADP + D-Fructose 6-phosphate (R00760, EC 2.7.1.4). Catalysed by fructokinase: ACTI_38180.

Name of this pathway: Biosynthesis of nucleotide sugars - Actinoplanes sp. OR16
KEGG pathway acte01250
Class: Pathway map

## Modules complete in this genome
- UDP-Glc biosynthesis, Glc => UDP-Glc (M00549)
- UDP-Gal biosynthesis, Gal => UDP-Gal (M00554)
- dTDP-L-Rha biosynthesis, Glc-1P => dTDP-L-Rha (M00793)
- UDP-GlcNAc biosynthesis, prokaryotes, Fru-6P => UDP-GlcNAc (M00909)
- UDP-MurNAc biosynthesis, Fru-6P => UDP-MurNAc (M00995)
- GDP-Man biosynthesis, Fru-6P => GDP-Man (M01000)
